Exchange and demand reactions in Escherichia coli (genome 562.28394)
Subsystem of BiGGr 562_28394, a genome-scale metabolic model of Escherichia coli (genome 562.28394). It holds 337 reactions.

Boundary reactions, extracellular space, both ways: hydrogenphosphate; carbon dioxide; iron(3+); hydron; manganese(2+); iron(2+); D-glucopyranose; zinc(2+); magnesium(2+); cob(I)alamin(1-); calcium(2+); nickel(2+); copper(2+); selenate; cobalt(2+); water; molybdate; sulfate; ammonium; potassium(1+); sodium(1+); chloride; dioxygen; tungstate; selenite(2-).

Boundary reactions, extracellular space, leaves the system: L-methionine; L-methionine (S)-S-oxide; N-acetyl-D-glucosamine; cellobiose; (R)-carnitine; hypoxanthine; L-isoleucine zwitterion; choline; (S)-lactate; L-leucine zwitterion; D-gluconate; nitrate; L-ornithinium(1+); L-glutamine; L-proline; glycerol; D-mannopyranose; adenine; gamma-aminobutyric acid; acetate; 2-oxoglutarate(2-); L-alanine; L-argininium(1+); L-aspartate(1-); pyruvate; succinate(2-); thymidine; D-ribofuranose; L-tyrosine; cytidine; 2'-deoxycytidine; fumarate(2-); D-glucitol; L-glutamate(1-); guanine; biotinate; 1,4-butanediammonium; spermidine(3+); thymine; xanthosine; 1-(5-hydroxy-2-oxo-2,3-dihydroimidazol-4-yl)urea; uracil; L-valine zwitterion; 7H-xanthine; 2'-deoxyguanosine; aldehydo-L-arabinose; beta-D-fructofuranose; alpha-D-galactose; D-xylopyranose; 2'-deoxyuridine; formate; glycine; dihydrogen; L-lysinium(1+); L-serine; thiamine(1+); L-tryptophan zwitterion; 2'-deoxyinosine; FMN; glutathione disulfide(2-); trimethylamine N-oxide; acetaldehyde; melibiose; sucrose; alpha,alpha-trehalose; palmitoleate; (R)-lactate; myristoleate; hydrogen sulfide; glutathionate(1-); meso-2,6-diaminopimelic acid dizwitterion; N-acetyl-beta-neuraminate; adenosine 5'-monophosphate(2-); dihydroxyacetone; alpha-L-fucose; D-Methionine; L-tartrate(2-); taurine; Maltopentaose; D-glyceraldehyde; D-glucopyranuronate; NMN(-); carbamimidic acid; beta-D-fructofuranose 6-phosphate(2-); L-rhamnopyranose; tetradecanoate; glycolate; D-glucopyranose 6-phosphate(2-); 2-dehydro-3-deoxy-D-gluconate; S-methyl-L-methionine; galactarate(2-); L-idonate; 3H-indole; trans-3-coumarate; acetoacetate; N-acetyl-D-mannosamine; aldehydo-D-galacturonate; adenosine; inosine; sn-glycerol 3-phosphate(2-); butyrate; lactose; octadecanoate; nicotinate; 2'-deoxyadenosine; D-serine; alpha-D-glucosamine 6-phosphate(1-); cadaverine(2+); oleate; cyanate; D-galactonate; glycine betaine; sulfite; L-ascorbic acid; beta-alanine; agmatinium(2+); myo-inositol hexakisphosphate(12-); hydrogenphosphite; hexanoate; L-lyxopyranose; N-Acetylmuramate; decanoate; aldehydo-D-allose; octanoate; 4-(trimethylammonio)butanoate; L-xylulose; GDP(3-); GTP(4-); trimethylammonium; D-fructofuranuronate; Maltotriose; cobinamide; Aerobactin; Coprogen; methane; cobamamide; propionate; nitric oxide; Flavin adenine dinucleotide oxidized; methanol; Fe(III)dicitrate; Fe(III)hydroxamate; Ferrichrome; Fe-enterobactin; Generic ferrioxamine-Fe-III; 3'-AMP(2-); guanosine 3'-monophosphate(2-); 3'-UMP(2-); D-glycerate; (enterobacterial common antigen)x4 core oligosaccharide lipid A.

Boundary reactions, extracellular space, leaves the system: (R)-malate(2-); mercury(2+); ferroheme b(2-); methanesulfonate; 2',3'-cyclic AMP(1-); 2',3'-cyclic GMP(1-); 2',3'-cyclic UMP(1-); sulfonatoacetate; butane-1-sulfonate; ethanesulfonate; tyraminium; IMP(2-); Fe(III)hydoxamate, unloaded; 2,3-diaminopropionate; cadmium(2+); enterobactin; Ferrichrome minus Fe(III); L-cysteinylglycine zwitterion; N,N'-diacetylchitobiose; guanosine 5'-monophosphate(2-); hydrogen peroxide; uridine 5'-monophosphate(2-); pyridoxaminium(1+); fructosyllysine(1+); Phosphoethanolamine KDO(2)-lipid (A); Hepta-acylated core oligosaccharide lipid A (E. coli); ethanolaminium(1+); hexadecanoate; D-glucarate(2-); D-alanine; D-mannitol; maltose; (R)-pantothenate; L-asparagine; citrate(3-); (S)-malate(2-); nitrite; 2-ammonio-2-deoxy-D-glucopyranose; myo-inositol; L-phenylalanine zwitterion; L-threonine zwitterion; uridine; dodecanoate; D-ribofuranose 5-phosphate(2-); glycerol 2-phosphate(2-); Hepta-acylated KDO(2)-lipid (A); cytidine 5'-monophosphate(2-); Maltohexaose; cytosine; ethanol; glycerophosphatidylethanolamine; phenylacetaldehyde; L-histidine zwitterion; dimethyl sulfoxide; (S)-propane-1,2-diol; 3-phenylpropionate; N-acetyl-alpha-D-glucosamine 1-phosphate(2-); galactitol; 1-phosphonato-alpha-D-glucuronate(3-); O-phosphonato-L-threonine(2-); formaldehyde; pyridoxine; N-acetyl-alpha-D-galactosamine; sulfur dioxide; dimethyl sulfide; N-acetyl-alpha-D-galactosamine 1-phosphate(2-); hydrogen cyanide; O(4)-phosphonatotyrosine(2-); UDP-N-acetyl-alpha-D-glucosamine(2-); UDP-N-acetyl-alpha-D-galactosamine(2-); UDP-alpha-D-glucose(2-); UDP-alpha-D-galactose(2-); UDP-alpha-D-glucuronate(3-); 1,4-alpha-D-glucan; O-phosphonato-L-serine(2-); 5'-xanthylate(2-); 2'-deoxyadenosine 5'-monophosphate(2-); 2'-deoxyinosine 5'-phosphate(2-); isethionate; arsenite(3-); thiocyanate; Ferric 2,3-dihydroxybenzoylserine; Ferroxamine minus Fe(3); choline alfoscerate; sn-glycero-3-phosphoglycerol(1-); 1-(sn-glycero-3-O-phosphonato)-1D-myo-inositol; sn-glycero-3-phosphoserine(1-); 2-phenylethanaminium; 3,4-dihydroxyphenylacetaldehyde; L-cysteine zwitterion; guanosine; orotate; 2-(alpha-D-mannosyl)-D-glycerate; L-methionine (R)-S-oxide; 2'-deoxyguanosine 5'-monophosphate(2-); (4-hydroxyphenyl)acetaldehyde; 3-(3-hydroxyphenyl)propanoate; alpha-D-mannose 6-phosphate(2-); Thiosulfate; dinitrogen oxide; Maltotetraose; D-alanyl-D-alanine zwitterion; dTMP(2-); (R)-lipoic acid; pyridoxal; D-glucopyranose 1-phosphate(2-); L-prolinylglycine zwitterion; beta-D-galactose; dUMP(2-); (R)-propane-1,2-diol; superoxide; alpha-D-galactose 1-phosphate(2-); 2'-deoxycytosine 5'-monophosphate(2-); 2',3'-cyclic CMP(1-); 3'-CMP(2-); 7H-purine-2,6,8-triol; shikimate; Coprogen unloaded (no Fe(III)); silver(1+); D-cysteine zwitterion; O-acetyl-L-serine; copper(1+); aerobactinate(3-); dopaminium(1+); D-tartrate(2-); L-galactonate; L-homoserine; (S)-carnitine; L-alanine-D-glutamate-meso-2,6-diaminoheptanedioate-D-alanine; 5-dehydro-D-gluconate; L-alanine-D-glutamate-meso-2,6-diaminoheptanedioate; psicosyllysine(1+); N-Acetyl-D-glucosamine(anhydrous)N-Acetylmuramic acid; propanal; L-alanyl-D-glutamate(1-); S-methyl-5-thio-D-ribofuranose; L-alanyl-L-glutamate(1-); tetracycline zwitterion; minocycline zwitterion; hydroquinone O-beta-D-glucopyranoside; D-xylonate; (2R,4S)-2-methyltetrahydrofuran-2,3,3,4-tetrol; doxorubicin; 3-sulfopropanediol(1-); caesium(1+); Fusidic acid; methylphosphonate(1-); chloramphenicol; novobiocin; 2-deoxy-D-glucopyranose.

Boundary reactions, extracellular space, leaves the system: 6-sulfo-alpha-D-quinovose(1-); N-(4-aminobenzoyl)-L-glutamate; rifampicin; 1-O-methyl-Beta-D-glucuronate; (-)-quinic acid; 3-hydroxypropionate.

Boundary reactions, cytosol, leaves the system: S-adenosyl-4-methylthio-2-oxobutanoate; 5-deoxy-D-ribose; oxamate; ammonioacetaldehyde; p-cresol; (2R,4S)-2-methyltetrahydrofuran-2,3,3,4-tetrol.